A KEGG organism pathway
Organism: Candidatus Endolissoclinum faulkneri L5 (Prokaryotes > Bacteria > Alphaproteobacteria > Endolissoclinum)
The steps and any description are KEGG's general ones. This genome's genes are matched to them by orthology.

[Reaction sequence 1]
1) IMP => Xanthosine 5'-phosphate. IMP + NAD+ + H2O <=> Xanthosine 5'-phosphate + NADH + H+ (R01130, EC 1.1.1.205). Catalysed by IMP dehydrogenase: guaB (P856_726).
2) Xanthosine 5'-phosphate => GMP. ATP + Xanthosine 5'-phosphate + Ammonia <=> AMP + Diphosphate + GMP (R01230, EC 6.3.5.2). Catalysed by GMP synthase (glutamine-hydrolysing): guaA (P856_585). Alternatively: ATP + Xanthosine 5'-phosphate + L-Glutamine + H2O <=> AMP + Diphosphate + GMP + L-Glutamate (R01231, EC 6.3.5.2). Catalysed by GMP synthase (glutamine-hydrolysing): guaA.
3) GMP <=> GDP. ATP + GMP <=> ADP + GDP (R00332, EC 2.7.4.8). Catalysed by guanylate kinase: gmk (P856_393).
4) GDP <=> GTP. ATP + GDP <=> ADP + GTP (R00330, EC 2.7.4.6). Catalysed by nucleoside-diphosphate kinase: P856_746.

[Reaction sequence 2]
1) UMP <=> UDP. ATP + UMP <=> ADP + UDP (R00158, EC 2.7.4.22). Catalysed by uridylate kinase: pyrH (P856_461).
2) UDP <=> UTP. ATP + UDP <=> ADP + UTP (R00156, EC 2.7.4.6). Catalysed by nucleoside-diphosphate kinase: P856_746.
3) UTP => CTP. ATP + UTP + Ammonia <=> ADP + Orthophosphate + CTP (R00571, EC 6.3.4.2). Catalysed by CTP synthase: pyrG (P856_360). Alternatively: ATP + UTP + L-Glutamine + H2O <=> ADP + Orthophosphate + CTP + L-Glutamate (R00573, EC 6.3.4.2). Catalysed by CTP synthase: pyrG.
4) CTP <=> CDP. ATP + CDP <=> ADP + CTP (R00570, EC 2.7.4.6). Catalysed by nucleoside-diphosphate kinase: P856_746.

[Reaction sequence 3]
1) IMP => N6-(1,2-Dicarboxyethyl)-AMP. GTP + IMP + L-Aspartate <=> GDP + Orthophosphate + N6-(1,2-Dicarboxyethyl)-AMP (R01135, EC 6.3.4.4). Catalysed by adenylosuccinate synthase: purA (P856_89).
2) N6-(1,2-Dicarboxyethyl)-AMP => AMP. N6-(1,2-Dicarboxyethyl)-AMP <=> Fumarate + AMP (R01083, EC 4.3.2.2). Catalysed by adenylosuccinate lyase: purB (P856_684).
3) AMP <=> ADP. ATP + AMP <=> 2 ADP (R00127, EC 2.7.4.3). Catalysed by adenylate kinase: adk (P856_126).
4) ADP <=> ATP. ATP + NDP <=> ADP + Nucleoside triphosphate (R00331, EC 2.7.4.6). Catalysed by nucleoside-diphosphate kinase: P856_746.

[Reaction sequence 4]
1) ADP => dADP. dADP + Thioredoxin disulfide + H2O <=> Thioredoxin + ADP (R02017, EC 1.17.4.1). Catalysed by ribonucleoside-diphosphate reductase alpha chain: P856_619.
2) dADP <=> dATP. ATP + dADP <=> ADP + dATP (R01137, EC 2.7.4.6). Catalysed by nucleoside-diphosphate kinase: P856_746.
3) New starting compound: GDP => dGDP. dGDP + Thioredoxin disulfide + H2O <=> GDP + Thioredoxin (R02019, EC 1.17.4.1). Catalysed by ribonucleoside-diphosphate reductase alpha chain: P856_619.
4) dGDP <=> dGTP. ATP + dGDP <=> ADP + dGTP (R01857, EC 2.7.4.6). Catalysed by nucleoside-diphosphate kinase: P856_746.
5) New starting compound: CDP => dCDP. dCDP + Thioredoxin disulfide + H2O <=> Thioredoxin + CDP (R02024, EC 1.17.4.1). Catalysed by ribonucleoside-diphosphate reductase alpha chain: P856_619.
6) dCDP <=> dCTP. ATP + dCDP <=> ADP + dCTP (R02326, EC 2.7.4.6). Catalysed by nucleoside-diphosphate kinase: P856_746.
7) New starting compound: UDP <=> dUDP. dUDP + Thioredoxin disulfide + H2O <=> Thioredoxin + UDP (R02018, EC 1.17.4.1). Catalysed by ribonucleoside-diphosphate reductase alpha chain: P856_619.
8) dUDP <=> dUTP. ATP + dUDP <=> ADP + dUTP (R02331, EC 2.7.4.6). Catalysed by nucleoside-diphosphate kinase: P856_746.

[Reaction sequence 5 (genes listed for only part of it)]
1) UDP <=> dUDP. Reaction R02018 (P856_619), as in step 7 of reaction sequence 4.
2) dUDP <=> dUTP. Reaction R02331 (P856_746), as in step 8 of reaction sequence 4.
3) dUTP => dUMP. dUTP + H2O <=> dUMP + Diphosphate (R02100, EC 3.6.1.23). Catalysed by dUTP diphosphatase: dut (P856_544).
4) dUMP => dTMP. Reaction R02101 or R06613. No gene is listed for this step.
5) dTMP => dTDP. ATP + dTMP <=> ADP + dTDP (R02094, EC 2.7.4.9). Catalysed by dTMP kinase: tmk (P856_709).
6) dTDP <=> dTTP. ATP + dTDP <=> ADP + dTTP (R02093, EC 2.7.4.6). Catalysed by nucleoside-diphosphate kinase: P856_746.

[Further reactions]
  dGMP <=> dGDP. ATP + dGMP <=> ADP + dGDP (R02090, EC 2.7.4.8). Catalysed by guanylate kinase: gmk.
  CMP <=> CDP. ATP + CMP <=> ADP + CDP (R00512, EC 2.7.4.25). Catalysed by CMP/dCMP kinase: cmk (P856_754).
  dUMP => dUDP. ATP + dUMP <=> ADP + dUDP (R02098, EC 2.7.4.9). Catalysed by dTMP kinase: tmk.
  dCMP <=> dCDP. ATP + dCMP <=> ADP + dCDP (R01665, EC 2.7.4.25). Catalysed by CMP/dCMP kinase: cmk.
  dCTP => dUTP. dCTP + H2O <=> dUTP + Ammonia (R02325, EC 3.5.4.13). Catalysed by dCTP deaminase: P856_35.
  dTTP => dTMP. dTTP + H2O <=> dTMP + Diphosphate (R11323, EC 3.6.1.-). Catalysed by nucleoside triphosphate pyrophosphatase: P856_197, maf (P856_2).
  UTP => UMP. UTP + H2O <=> UMP + Diphosphate (R00662, EC 3.6.1.-). Catalysed by nucleoside triphosphate pyrophosphatase: P856_197, maf.
  CTP => CMP. CTP + H2O <=> CMP + Diphosphate (R00515, EC 3.6.1.-). Catalysed by nucleoside triphosphate pyrophosphatase: P856_197, maf.
  XTP => Xanthosine 5'-phosphate. XTP + H2O <=> Xanthosine 5'-phosphate + Diphosphate (R02720, EC 3.6.1.66). Catalysed by XTP/dITP diphosphohydrolase: rdgB (P856_621).
  dIDP <=> dITP. ATP + dIDP <=> ADP + dITP (R03530, EC 2.7.4.6). Catalysed by nucleoside-diphosphate kinase: P856_746.
  dITP => 2'-Deoxyinosine 5'-phosphate. dITP + H2O <=> 2'-Deoxyinosine 5'-phosphate + Diphosphate (R03531, EC 3.6.1.66). Catalysed by XTP/dITP diphosphohydrolase: rdgB.
  IDP <=> ITP. ATP + IDP <=> ADP + ITP (R00722, EC 2.7.4.6). Catalysed by nucleoside-diphosphate kinase: P856_746.
  dAMP <=> dADP. ATP + dAMP <=> ADP + dADP (R01547, EC 2.7.4.3). Catalysed by adenylate kinase: adk.

Name of this pathway: Nucleotide metabolism - Candidatus Endolissoclinum faulkneri L5
KEGG pathway efk01232
Class: Pathway map

[Modules complete in this genome]
  Adenine ribonucleotide biosynthesis, IMP => ADP,ATP (M00049)
  Guanine ribonucleotide biosynthesis, IMP => GDP,GTP (M00050)
  Pyrimidine ribonucleotide biosynthesis, UMP => UDP/UTP,CDP/CTP (M00052)
